One subsystem of AGORA2 Streptococcus mitis bv 2 str F0392, a genome-scale metabolic model of Streptococcus mitis bv 2 str F0392, version 2.01: 6 reactions and 8 genes.

1. 4-Hydroxy-L-threonine synthase, EC 4.2.3.1
   Water + O-Phospho-4-hydroxy-L-threonine => 4-Hydroxy-L-threonine + hydrogenphosphate  (cytosol)
   Genes: HMPREF9178_RS07720 or WP_000177119.1

2. Erythrose 4-phosphate dehydrogenase, EC 1.2.1.72
   D-Erythrose 4-phosphate + Water + Nicotinamide adenine dinucleotide <=> 4-Phospho-D-erythronate + 2 proton + Nicotinamide adenine dinucleotide - reduced  (cytosol)
   Genes: 768726.4.975.peg

3. Pyridoxine biosynthesis glutamine amidotransferase, EC 2.4.2.-
   Glyceraldehyde 3-phosphate + L-glutamine + D-ribulose 5-phosphate(2-) => L-glutamate + 3 Water + proton + hydrogenphosphate + Pyridoxal 5-phosphate  (cytosol)
   Genes: HMPREF9178_RS11420 or HMPREF9178_RS11415

4. Pyridoxamine Kinase, EC 2.7.1.35
   ATP + Pyridoxamine => ADP + proton + Pyridoxamine 5-phosphate  (cytosol)
   Genes: HMPREF9178_RS04830 or WP_000692413.1

5. Pyridoxal Kinase, EC 2.7.1.35
   ATP + Pyridoxal => ADP + proton + Pyridoxal 5-phosphate  (cytosol)
   Genes: 768726.4.731_12.peg

6. Pyridoxine Kinase, EC 2.7.1.35
   ATP + Pyridoxine => ADP + proton + Pyridoxine 5-phosphate  (cytosol)
   Genes: HMPREF9178_RS04830 or WP_000692413.1

Genes: HMPREF9178_RS07720, WP_000177119.1, 768726.4.975.peg, HMPREF9178_RS11420, HMPREF9178_RS11415, HMPREF9178_RS04830, WP_000692413.1, 768726.4.731_12.peg

Subsystem: Vitamin B6 metabolism